Exopolysaccharide biosynthesis - Pseudomonas putida S16
KEGG pathway ppt00543
Organism: Pseudomonas putida S16 (Prokaryotes > Bacteria > other Gammaproteobacteria > Pseudomonas)
The steps and any description are KEGG's general ones. This genome's genes are matched to them by orthology.
Class: Metabolism > Glycan biosynthesis and metabolism

## Genes
  PPS_4404: glycosyl transferase Alg8 [K19290; EC 2.4.1.33]
  PPS_4405: type IV pilus assembly PilZ [K19291; EC 2.4.1.33]
  PPS_4411: alginate O-acetylation protein AlgI [K19294]
  PPS_4414: alginate O-acetyltransferase [K19296]
  PPS_4409: alginate biosynthesis protein AlgX [K19293]
  PPS_1688: glycosyl transferase group 1 [K21001]
  PPS_0221: serine O-acetyltransferase [K00640; EC 2.3.1.30]
  PPS_0906: serine O-acetyltransferase [K00640; EC 2.3.1.30]
  PPS_2791: serine O-acetyltransferase [K00640; EC 2.3.1.30]
  PPS_1963: acyltransferase 3 [K16568]
